Galactose metabolism in Bacillus cereus BAG4X2 1
Subsystem of AGORA2 Bacillus cereus BAG4X2 1, a genome-scale metabolic model of Bacillus cereus BAG4X2 1, version 2.01. It holds 7 reactions and 20 genes.

1. 2-dehydro-3-deoxy-6-phosphogalactonate aldolase, EC 4.1.2.21
   2-Dehydro-3-deoxy-D-galactonate 6-phosphate <=> Glyceraldehyde 3-phosphate + Pyruvate  (cytosol)
   Genes: WP_000532269.1 or IEA_RS00395 or WP_000358065.1
   MetaNetX MNXR55208

2. Galactose-1-Phosphate Uridylyltransferase, EC 2.7.7.10, 2.7.7.64
   D-galactopyranose 1-phosphate + H+ + UTP <=> Diphosphate + UDP-D-galactose(2-)  (cytosol)
   Genes: IEA_RS23725
   Rhea 14212; KEGG R00502; MetaNetX MNXR100014

3. UDPglucose 4-Epimerase, EC 5.1.3.2
   UDPglucose <=> UDP-D-galactose(2-)  (cytosol)
   Genes: WP_000723133.1 or IEA_RS00955 or WP_000996156.1 or IEA_RS11295 or IEA_RS01930 or IEA_RS24030 or WP_000486174.1 or WP_001230838.1
   KEGG R00291; MetaNetX MNXR105057

4. UTP-Glucose-1-Phosphate Uridylyltransferase, EC 2.7.7.9
   D-Glucose 1-phosphate + H+ + UTP <=> Diphosphate + UDPglucose  (cytosol)
   Genes: WP_000757781.1 or WP_000757817.1 or IEA_RS03470 or IEA_RS01835
   MetaNetX MNXR69105

5. 3-Ketolactose galactohydrolase
   3-Ketolactose + H2O <=> 3-Keto-beta-D-galactose + beta D-glucose  (cytosol)
   Genes: IEA_RS24025 or IEA_RS24060 or IEA_RS16850

6. b-galactosidase, EC 3.2.1.23
   H2O + Lactose => D-Galactose + D-glucose  (cytosol)
   Genes: (IEA_RS16850 or IEA_RS24060 or IEA_RS24025) or (IEA_RS24025 or IEA_RS24060 or IEA_RS16850)
   MetaNetX MNXR93705

7. 1,4-Lactone hydroxyacylhydrolase
   1,4-Lactone + H2O <=> 4-Hydroxyacid + H+  (cytosol)
   Genes: WP_001254060.1

Genes: WP_000532269.1, IEA_RS00395, WP_000358065.1, IEA_RS23725, WP_000757781.1, WP_000757817.1, IEA_RS03470, IEA_RS01835, IEA_RS24025, IEA_RS24060, IEA_RS16850, WP_001254060.1, WP_000723133.1, IEA_RS00955, WP_000996156.1, IEA_RS11295, IEA_RS01930, IEA_RS24030, WP_000486174.1, WP_001230838.1